Pathway: Porphyrin metabolism - Bacillus sp. SDLI1
KEGG pathway bacs00860
Organism: Bacillus sp. SDLI1 (Prokaryotes > Bacteria > Bacilli > Bacillus)
Projected from a reference pathway through KEGG orthologs, so not all of it need apply to this organism.
Class: Metabolism > Metabolism of cofactors and vitamins

[Heme biosynthesis, bacteria, glutamyl-tRNA => coproporphyrin III => heme (module M00926, complete in this genome)]
Step 1: L-Glutamyl-tRNA(Glu) => (S)-4-Amino-5-oxopentanoate. L-Glutamyl-tRNA(Glu) + NADPH + H+ <=> (S)-4-Amino-5-oxopentanoate + tRNA(Glu) + NADP+ (R04109, EC 1.2.1.70). Catalysed by glutamyl-tRNA reductase: AUL54_17200.
Step 2: (S)-4-Amino-5-oxopentanoate => 5-Aminolevulinate. 5-Aminolevulinate <=> (S)-4-Amino-5-oxopentanoate (R02272, EC 5.4.3.8). Catalysed by glutamate-1-semialdehyde 2,1-aminomutase: AUL54_17225, AUL54_06260.
Step 3: 5-Aminolevulinate => Porphobilinogen. 2 5-Aminolevulinate <=> Porphobilinogen + 2 H2O (R00036, EC 4.2.1.24). Catalysed by porphobilinogen synthase: AUL54_17220.
Step 4: Porphobilinogen => Hydroxymethylbilane. 4 Porphobilinogen + H2O <=> Hydroxymethylbilane + 4 Ammonia (R00084, EC 2.5.1.61). Catalysed by hydroxymethylbilane synthase: AUL54_17210.
Step 5: Hydroxymethylbilane => Uroporphyrinogen III. Hydroxymethylbilane <=> Uroporphyrinogen III + H2O (R03165, EC 4.2.1.75). Catalysed by uroporphyrinogen-III synthase: AUL54_17215, AUL54_04460; uroporphyrinogen III methyltransferase / synthase: AUL54_09065.
Step 6: Uroporphyrinogen III => Coproporphyrinogen III. Uroporphyrinogen III <=> Coproporphyrinogen III + 4 CO2 (R03197, EC 4.1.1.37). Catalysed by uroporphyrinogen decarboxylase: AUL54_05425.
Step 7: Coproporphyrinogen III => Coproporphyrin III. Coproporphyrinogen III + 3 Oxygen <=> Coproporphyrin III + 3 Hydrogen peroxide (R04178, EC 1.3.3.15). Catalysed by protoporphyrinogen/coproporphyrinogen III oxidase: AUL54_05415.
Step 8: Coproporphyrin III => Fe-coproporphyrin III. Fe-coproporphyrin III + 2 H+ <=> Coproporphyrin III + Fe2+ (R11329, EC 4.99.1.9). Catalysed by protoporphyrin/coproporphyrin ferrochelatase: AUL54_05420.
Step 9: Fe-coproporphyrin III => Heme. Fe-coproporphyrin III + 2 Hydrogen peroxide <=> Heme + 2 CO2 + 4 H2O (R11522, EC 1.3.98.5). Catalysed by hydrogen peroxide-dependent heme synthase: AUL54_12265.

[Siroheme biosynthesis, glutamyl-tRNA => siroheme (module M00846, complete in this genome)]
Step 1: L-Glutamyl-tRNA(Glu) => (S)-4-Amino-5-oxopentanoate. Reaction R04109 (AUL54_17200), as in step 1 of module M00926.
Step 2: (S)-4-Amino-5-oxopentanoate => 5-Aminolevulinate. Reaction R02272 (AUL54_17225, AUL54_06260), as in step 2 of module M00926.
Step 3: 5-Aminolevulinate => Porphobilinogen. Reaction R00036 (AUL54_17220), as in step 3 of module M00926.
Step 4: Porphobilinogen => Hydroxymethylbilane. Reaction R00084 (AUL54_17210), as in step 4 of module M00926.
Step 5: Hydroxymethylbilane => Uroporphyrinogen III. Reaction R03165 (AUL54_17215, AUL54_04460, AUL54_09065), as in step 5 of module M00926.
Step 6: Uroporphyrinogen III => Precorrin 2. 2 S-Adenosyl-L-methionine + Uroporphyrinogen III <=> 2 S-Adenosyl-L-homocysteine + Precorrin 2 (R03194, EC 2.1.1.107). Catalysed by uroporphyrin-III C-methyltransferase: AUL54_02825; uroporphyrinogen III methyltransferase / synthase: AUL54_09065.
Step 7: Precorrin 2 => Sirohydrochlorin. Precorrin 2 + NAD+ <=> Sirohydrochlorin + NADH + H+ (R03947, EC 1.3.1.76). Catalysed by precorrin-2 dehydrogenase: AUL54_02815.
Step 8: Sirohydrochlorin => Siroheme. Siroheme + 2 H+ <=> Fe2+ + Sirohydrochlorin (R02864, EC 4.99.1.4). Catalysed by sirohydrochlorin ferrochelatase: AUL54_02820.

[Heme biosynthesis, plants and bacteria, glutamate => heme (module M00121, partly present)]
Step 1: L-Glutamate => L-Glutamyl-tRNA(Glu). Reaction R05578. No gene is listed for this step.
Step 2: L-Glutamyl-tRNA(Glu) => (S)-4-Amino-5-oxopentanoate. Reaction R04109 (AUL54_17200), as in step 1 of module M00926.
Step 3: (S)-4-Amino-5-oxopentanoate => 5-Aminolevulinate. Reaction R02272 (AUL54_17225, AUL54_06260), as in step 2 of module M00926.
Step 4: 5-Aminolevulinate => Porphobilinogen. Reaction R00036 (AUL54_17220), as in step 3 of module M00926.
Step 5: Porphobilinogen => Hydroxymethylbilane. Reaction R00084 (AUL54_17210), as in step 4 of module M00926.
Step 6: Hydroxymethylbilane => Uroporphyrinogen III. Reaction R03165 (AUL54_17215, AUL54_04460, AUL54_09065), as in step 5 of module M00926.
Step 7: Uroporphyrinogen III => Coproporphyrinogen III. Reaction R03197 (AUL54_05425), as in step 6 of module M00926.
Step 8: Coproporphyrinogen III => Protoporphyrinogen IX. Coproporphyrinogen III + 2 S-Adenosyl-L-methionine <=> Protoporphyrinogen IX + 2 CO2 + 2 L-Methionine + 2 5'-Deoxyadenosine (R06895, EC 1.3.98.3). Catalysed by oxygen-independent coproporphyrinogen III oxidase: AUL54_05580, AUL54_17960.
Step 9: Protoporphyrinogen IX => Protoporphyrin. Protoporphyrinogen IX + 3 Oxygen <=> Protoporphyrin + 3 Hydrogen peroxide (R03222, EC 1.3.3.4). Catalysed by protoporphyrinogen/coproporphyrinogen III oxidase: AUL54_05415.
Step 10: Protoporphyrin => Heme. Protoporphyrin + Fe2+ <=> Heme + 2 H+ (R00310, EC 4.98.1.1). Catalysed by protoporphyrin/coproporphyrin ferrochelatase: AUL54_05420.

[Further reactions]
- Cob(II)yrinate a,c diamide => Adenosyl cobyrinate a,c diamide. 2 ATP + 2 Cob(II)yrinate a,c diamide + [Reduced NADPH---hemoprotein reductase] <=> 2 Triphosphate + 2 Adenosyl cobyrinate a,c diamide + [Oxidized NADPH---hemoprotein reductase] (R12184, EC 2.5.1.17). Catalysed by cob(I)alamin adenosyltransferase: AUL54_14470.
- Cob(I)yrinate a,c diamide => Adenosyl cobyrinate a,c diamide. Cob(I)yrinate a,c diamide + ATP <=> Adenosyl cobyrinate a,c diamide + Triphosphate (R05220, EC 2.5.1.17). Catalysed by cob(I)alamin adenosyltransferase: AUL54_14470.
- Uroporphyrinogen I => Coproporphyrinogen I. Uroporphyrinogen I <=> Coproporphyrinogen I + 4 CO2 (R04972, EC 4.1.1.37). Catalysed by uroporphyrinogen decarboxylase: AUL54_05425.
- Heme => Heme O. Heme + H2O + trans,trans-Farnesyl diphosphate <=> Heme O + Diphosphate (R07411, EC 2.5.1.141). Catalysed by heme o synthase: AUL54_06665, AUL54_03170.
- Heme O => Heme A. Heme O + H2O + 2 Acceptor <=> Heme A + 2 Reduced acceptor (R07412, EC 1.17.99.9). Catalysed by heme a synthase: AUL54_03175.
- Heme => 5-Oxo-delta-bilirubin + Fe2+. Heme + 5 Reduced acceptor + 4 Oxygen <=> 5-Oxo-delta-bilirubin + Fe2+ + Formaldehyde + 5 Acceptor + 4 H2O (R10468, EC 1.14.99.48). Catalysed by heme oxygenase (staphylobilin-producing): AUL54_07150.
- Cob(I)alamin => Cobamide coenzyme. ATP + Cob(I)alamin <=> Triphosphate + Cobamide coenzyme (R01492, EC 2.5.1.17). Catalysed by cob(I)alamin adenosyltransferase: AUL54_14470.
- Cobinamide => Adenosyl cobinamide. ATP + Cobinamide <=> Triphosphate + Adenosyl cobinamide (R07268, EC 2.5.1.17). Catalysed by cob(I)alamin adenosyltransferase: AUL54_14470.

[Modules complete in this genome]
- Siroheme biosynthesis, glutamyl-tRNA => siroheme (M00846)
- Heme biosynthesis, bacteria, glutamyl-tRNA => coproporphyrin III => heme (M00926)
